Cardiolipin Biosynthesis CL(a-13:0/a-17:0/i-20:0/a-25:0) (SMP0044544, PW045448)

Organism: Homo sapiens
Category: Disease

Description:
Cardiolipin (CL) is an important component of the inner mitochondrial membrane where it constitutes about 20% of the total lipid composition. It is essential for the optimal function of numerous enzymes that are involved in mitochondrial energy metabolism. (Wikipedia) Cardiolipin biosynthesis occurs mainly in the mitochondria, but there also exists an alternative synthesis route for CDP-diacylglycerol that takes place in the endoplasmic reticulum. This second route may supplement this pathway. All membrane-localized enzymes are coloured dark green in the image. First, dihydroxyacetone phosphate (or glycerone phosphate) from glycolysis is used by the cytosolic enzyme glycerol-3-phosphate dehydrogenase [NAD(+)] to synthesize sn-glycerol 3-phosphate. Second, the mitochondrial outer membrane enzyme glycerol-3-phosphate acyltransferase esterifies an acyl-group to the sn-1 position of sn-glycerol 3-phosphate to form 1-acyl-sn-glycerol 3-phosphate (lysophosphatidic acid or LPA). Third, the enzyme 1-acyl-sn-glycerol-3-phosphate acyltransferase converts LPA into phosphatidic acid (PA or 1,2-diacyl-sn-glycerol 3-phosphate) by esterifying an acyl-group to the sn-2 position of the glycerol backbone. PA is then transferred to the inner mitochondrial membrane to continue cardiolipin synthesis. Fourth, magnesium-dependent phosphatidate cytidylyltransferase catalyzes the conversion of PA into CDP-diacylglycerol. Fifth, CDP-diacylglycerol--glycerol-3-phosphate 3-phosphatidyltransferase synthesizes phosphatidylglycerophosphate (PGP). Sixth, phosphatidylglycerophosphatase and protein-tyrosine phosphatase dephosphorylates PGP to form phosphatidylglycerol (PG). Last, cardiolipin synthase catalyzes the synthesis of cardiolipin by transferring a phosphatidyl group from a second CDP-diacylglycerol to PG. It requires a divalent metal cation cofactor. Newly synthesized cardiolipins undergo remodeling, a process carried out by the enzyme tafazzin. A mutated tafazzin gene disrupts this post-synthetic remodeling and causes Barth syndrome (BTHS), an X-linked human disease (PMID: 16973164). BTHS patients seem to lack acyl specificity and consequently, many potential cardiolipin species can exist (PMID: 16226238).

Proteins:
Phosphatidate cytidylyltransferase 2 (CDS2, O95674); Cardiolipin synthase (CRLS1, Q9UJA2); CDP-diacylglycerol--glycerol-3-phosphate 3-phosphatidyltransferase, mitochondrial (PGS1, Q32NB8); Glycerol-3-phosphate acyltransferase 1, mitochondrial (GPAM, Q9HCL2); Glycerol-3-phosphate dehydrogenase [NAD(+)], cytoplasmic (GPD1, P21695); Phosphatidylglycerophosphatase and protein-tyrosine phosphatase 1 (PTPMT1, Q8WUK0); 1-acyl-sn-glycerol-3-phosphate acyltransferase epsilon (AGPAT5, Q9NUQ2)

Metabolites:
Anteisoheptadecanoyl-CoA; Anteisotridecanoyl-CoA; CDP-DG(a-13:0/a-17:0); CDP-DG(i-20:0/a-25:0); CL(a-13:0/a-17:0/i-20:0/a-25:0); Coenzyme A; Cytidine monophosphate; Cytidine triphosphate; Dihydroxyacetone phosphate; Glycerol 3-phosphate; Hydrogen Ion; LPA(a-13:0/0:0); NAD; NADH; PA(a-13:0/a-17:0); PG(a-13:0/a-17:0); PGP(a-13:0/a-17:0); Phosphate; Pyrophosphate; Water

Reactions and transport:
1. NADH + Dihydroxyacetone phosphate + Hydrogen Ion => NAD + Glycerol 3-phosphate; catalysed by Glycerol-3-phosphate dehydrogenase [NAD(+)], cytoplasmic (GPD1)
2. Anteisotridecanoyl-CoA + Glycerol 3-phosphate => Coenzyme A + LPA(a-13:0/0:0); catalysed by Glycerol-3-phosphate acyltransferase 1, mitochondrial (GPAM)
3. Anteisoheptadecanoyl-CoA + LPA(a-13:0/0:0) => Coenzyme A + PA(a-13:0/a-17:0); catalysed by 1-acyl-sn-glycerol-3-phosphate acyltransferase epsilon (AGPAT5)
4. Cytidine triphosphate + PA(a-13:0/a-17:0) => CDP-DG(a-13:0/a-17:0) + Pyrophosphate; catalysed by Phosphatidate cytidylyltransferase 2 (CDS2); EC 2.7.7.41
5. CDP-DG(a-13:0/a-17:0) + Glycerol 3-phosphate => Cytidine monophosphate + PGP(a-13:0/a-17:0); catalysed by CDP-diacylglycerol--glycerol-3-phosphate 3-phosphatidyltransferase, mitochondrial (PGS1); EC 2.7.8.5
6. Water + PGP(a-13:0/a-17:0) => PG(a-13:0/a-17:0) + Phosphate; catalysed by Phosphatidylglycerophosphatase and protein-tyrosine phosphatase 1 (PTPMT1)
7. PG(a-13:0/a-17:0) + CDP-DG(i-20:0/a-25:0) => Cytidine monophosphate + CL(a-13:0/a-17:0/i-20:0/a-25:0); catalysed by Cardiolipin synthase (CRLS1)

Linked pathways:
Glycolysis via Dihydroxyacetone phosphate

References:
PMID 16678169, PMID 21173190, PMID 22409430, PMID 18238778, PMID 16460752, PMID 24549054, PMID 7772607, PMID 14702039, PMID 17974005